174.80 (emmamglass/PATHGENN): Peptidoglycan biosynthesis
Organism: Leptospira borgpetersenii
6 reactions and 10 genes.
The model file names no subsystems; reactions are grouped by the subsystem or pathway that their identifiers have in BiGG, VMH, KEGG or MetaCyc, so a group may be only a fragment of its pathway.
The model names genes by KEGG entries, such as net:Neut_0908. These are probably homologs, not this organism's own genes.

- UDP-N-acetylmuramoyl-L-alanyl-D-glutamyl-L-lysine + ATP + Ala-Ala <=> UDP-N-acetylmuramoyl-L-alanyl-D-glutamyl-L-lysyl-D-alanyl-D-alanine + ADP + Phosphate + H+ in the cytosol. Udp-N-Acetylmuramoyl-L-Alanyl-D-Glutamyl-L-Lysine:Alanyl-D-Alanine Ligase (Adp-Forming) (EC 6.3.2.10), encoded by net:Neut_0908 or lbj:LBJ_0963 or dsf:UWK_01734 or slac:SKTS_14590 or hmo:HM1_1592.
- Bactoprenyl diphosphate + H2O => Phosphate + 2 H+ + Undecaprenylphosphate in the cytosol. Undecaprenyl-diphosphate phosphohydrolase (EC 3.6.1.27), encoded by lbj:LBJ_1664 or psed:DM292_00360.
- UDPMurAc(oyl-L-Ala-D-gamma-Glu-L-Lys-D-Ala-D-Ala) + Undecaprenylphosphate <=> MurAc(oyl-L-Ala-D-gamma-Glu-L-Lys-D-Ala-D-Ala)-diphospho- undecaprenol + UMP in the cytosol. Udpmurac(Oyl-L-Ala-D-Gamma-Glu-L-Lys-D-Ala-D-Ala):Undecaprenyl-Phosphate Phospho-N-Acetylmuramoyl-Pentapeptide-Transferase (EC 2.7.8.13), encoded by lbj:LBJ_0478.
- Undecaprenylphosphate + UDP-N-acetylmuramoyl-L-alanyl-D-glutamyl-6-carboxy-L-lysyl-D-alanyl- D-alanine <=> UMP + Undecaprenyl-diphospho-N-acetylmuramoyl-L-alanyl-D-glutamyl-meso-2-6-diaminopimeloyl-D-alanyl-D-alanine in the cytosol. Udp-N-Acetylmuramoyl-L-Alanyl-Gamma-D-Glutamyl-Meso-2,6-Diaminopimeloyl-D-Alanyl-D-Alanine:Undecaprenyl-Phosphate Phospho-N-Acetylmuramoyl-Pentapeptide-Transferase (EC 2.7.8.13), encoded by lbj:LBJ_0478.
- Undecaprenyl-diphospho-N-acetylmuramoyl-L-alanyl-D-glutamyl-meso-2-6-diaminopimeloyl-D-alanyl-D-alanine + UDP-N-acetylglucosamine <=> Undecaprenyl-diphospho-N-acetylmuramoyl--N-acetylglucosamine-L-ala-D-glu-meso-2-6-diaminopimeloyl-D-ala-D-ala + UDP in the cytosol. Udp-N-Acetyl-D-Glucosamine:Undecaprenyl-Diphospho-N-Acetylmuramoyl-L-Alanyl-Gamma-D-Glutamyl-Meso-2,6-Diaminopimeloyl-D-Alanyl-D-Alanine 4-Beta-N-Acetylglucosaminlytransferase (EC 2.4.1.227), encoded by lbj:LBJ_0476 or lxy:O159_16300.
- MurAc(oyl-L-Ala-D-gamma-Glu-L-Lys-D-Ala-D-Ala)-diphospho- undecaprenol + UDP-N-acetylglucosamine <=> Undecaprenyl-diphospho-N-acetylmuramoyl-(N-acetylglucosamine)-L-alanyl-gamma-D-glutamyl-L-lysyl-D-alanyl-D-alanine + UDP in the cytosol. Udp-N-Acetyl-D-Glucosamine:N-Acetyl-Alpha-D-Muramyl(Oyl-L-Ala-Gamma-D-Glu-L-Lys-D-Ala-D-Ala)-Diphosphoundecaprenol 4-Beta-N-Acetylglucosaminlytransferase (EC 2.4.1.227), encoded by lbj:LBJ_0476 or lxy:O159_16300.

Genes: net:Neut_0908, lbj:LBJ_0963, dsf:UWK_01734, slac:SKTS_14590, hmo:HM1_1592, lbj:LBJ_0476, lxy:O159_16300, lbj:LBJ_1664, psed:DM292_00360, lbj:LBJ_0478